Citric Acid Cycle in an organism or community that the file does not name
Subsystem of 946 (emmaatlls/git_repository_emma), a genome-scale metabolic model of an organism or community that the file does not name. It holds 17 reactions and 32 genes.
The model file names no subsystems; reactions are grouped by the subsystem or pathway that their identifiers have in BiGG, VMH, KEGG or MetaCyc, so a group may be only a fragment of its pathway.

- CoA + S Succinyldihydrolipoamide -> Dihydrolipoamide + Succinyl-CoA in the cytosol. Oxoglutarate dehydrogenase (dihydrolipoamide S-succinyltransferase) (EC 2.3.1.61), encoded by DJGOON_03999.
- ATP + CoA + Succinate <-> ADP + Phosphate + Succinyl-CoA in the cytosol. Succinyl-CoA synthetase (ADP-forming) (EC 6.2.1.5), encoded by DJGOON_06304 or (DJGOON_01681 and DJGOON_06304) or (DJGOON_06304 and DJGOON_06305).
- FADH2 + Fumarate -> FAD + Succinate in the cytosol. FRD (EC 1.3.5.1), encoded by DJGOON_01136.
- Fumarate + Menaquinol 8 -> Menaquinone 8 + Succinate in the cytosol. Fumarate reductase, encoded by DJGOON_03675 or (DJGOON_03129 and DJGOON_03130 and DJGOON_03131).
- 2-Demethylmenaquinol 8 + Fumarate -> 2-Demethylmenaquinone 8 + Succinate in the cytosol. Fumarate reductase (EC 1.3.99.1), encoded by DJGOON_03675 or (DJGOON_03129 and DJGOON_03130 and DJGOON_03131).
- Fumarate + H2O <-> L-Malate in the cytosol. Fumarase (EC 4.2.1.2), encoded by DJGOON_04235 or DJGOON_04239.
- L-Malate + NAD+ <-> H+ + NADH + Oxaloacetate in the cytosol. Malate dehydrogenase (EC 1.1.1.299, 1.1.1.37), encoded by DJGOON_00796 or DJGOON_03134.
- Acetyl-CoA + H2O + Oxaloacetate -> Citrate + CoA + H+ in the cytosol. Citrate synthase (EC 2.3.3.1, 2.3.3.16, 2.3.3.3), encoded by DJGOON_00410 or DJGOON_00512 or DJGOON_03127.
- Citrate <-> Isocitrate in the cytosol. Aconitate hydratase (EC 4.2.1.3), encoded by DJGOON_00754 or DJGOON_02508 or DJGOON_03138 or DJGOON_03142.
- Cis-Aconitate + H2O <-> Isocitrate in the cytosol. Aconitase (half-reaction B, Isocitrate hydro-lyase) (EC 4.2.1.3), encoded by DJGOON_00754 or DJGOON_03138 or DJGOON_03142.
- Isocitrate + NADP+ <-> 2-Oxoglutarate + CO2 + NADPH in the cytosol. Isocitrate dehydrogenase (NADP) (EC 1.1.1.42), encoded by DJGOON_04369 or DJGOON_05883.
- 2-Oxoglutarate + CoA + NAD+ -> CO2 + NADH + Succinyl-CoA in the cytosol. 2-Oxogluterate dehydrogenase (EC 1.2.1.52, 1.2.4.2, 1.8.1.4, 2.3.1.61), encoded by DJGOON_00621 or (DJGOON_01076 and DJGOON_03998 and DJGOON_03999) or (DJGOON_03998 and DJGOON_03999 and DJGOON_04000).
- 2-Oxoglutarate + CoA + 2 Oxidized ferredoxin -> CO2 + 2 Reduced ferredoxin + H+ + Succinyl-CoA in the cytosol. MNXR84838, encoded by DJGOON_00204.
- 2-Oxoglutarate + H+ -> CO2 + Succinic semialdehyde in the cytosol. 2 oxoglutarate decarboxylase (EC 4.1.1.71), encoded by DJGOON_00357.
- Citrate <-> Cis-Aconitate + H2O in the cytosol. Aconitase (half-reaction A, Citrate hydro-lyase) (EC 4.2.1.3), encoded by DJGOON_00754 or DJGOON_03138 or DJGOON_03142.
- Citrate -> Acetate + Oxaloacetate in the cytosol. Citrate lyase (EC 4.1.3.6), encoded by DJGOON_01113 or DJGOON_03136 or DJGOON_03804 or DJGOON_05687.
- FADH2 + Fumarate -> FAD + Succinate in the cytosol. Succinate dehydrogenase (EC 1.3.5.1), encoded by DJGOON_01136 or DJGOON_03675 or (DJGOON_03129 and DJGOON_03130 and DJGOON_03131).